One subsystem of The Consensus Genome-Scale Metabolic Model of Yeast (hongzhonglu/digital_cell_course), a genome-scale metabolic model of Saccharomyces cerevisiae S288C: 44 reactions.

- 1-phosphatidyl-1D-myo-inositol (1-16:0, 2-16:1) [endoplasmic reticulum membrane] ⇌ 1-phosphatidyl-1D-myo-inositol (1-16:0, 2-16:1) [cell envelope]. 1-phosphatidyl-1D-myo-inositol (1-16:0, 2-16:1) transport, ER membrane-cell envelope, no gene assigned.
- 1-phosphatidyl-1D-myo-inositol (1-16:1, 2-16:1) [endoplasmic reticulum membrane] ⇌ 1-phosphatidyl-1D-myo-inositol (1-16:1, 2-16:1) [cell envelope]. 1-phosphatidyl-1D-myo-inositol (1-16:1, 2-16:1) transport, ER membrane-cell envelope, no gene assigned.
- 1-phosphatidyl-1D-myo-inositol (1-18:0, 2-16:1) [endoplasmic reticulum membrane] ⇌ 1-phosphatidyl-1D-myo-inositol (1-18:0, 2-16:1) [cell envelope]. 1-phosphatidyl-1D-myo-inositol (1-18:0, 2-16:1) transport, ER membrane-cell envelope, no gene assigned.
- 1-phosphatidyl-1D-myo-inositol (1-18:1, 2-16:1) [endoplasmic reticulum membrane] ⇌ 1-phosphatidyl-1D-myo-inositol (1-18:1, 2-16:1) [cell envelope]. 1-phosphatidyl-1D-myo-inositol (1-18:1, 2-16:1) transport, ER membrane-cell envelope, no gene assigned.
- 1-phosphatidyl-1D-myo-inositol (1-16:0, 2-18:1) [endoplasmic reticulum membrane] ⇌ 1-phosphatidyl-1D-myo-inositol (1-16:0, 2-18:1) [cell envelope]. 1-phosphatidyl-1D-myo-inositol (1-16:0, 2-18:1) transport, ER membrane-cell envelope, no gene assigned.
- 1-phosphatidyl-1D-myo-inositol (1-16:1, 2-18:1) [endoplasmic reticulum membrane] ⇌ 1-phosphatidyl-1D-myo-inositol (1-16:1, 2-18:1) [cell envelope]. 1-phosphatidyl-1D-myo-inositol (1-16:1, 2-18:1) transport, ER membrane-cell envelope, no gene assigned.
- 1-phosphatidyl-1D-myo-inositol (1-18:0, 2-18:1) [endoplasmic reticulum membrane] ⇌ 1-phosphatidyl-1D-myo-inositol (1-18:0, 2-18:1) [cell envelope]. 1-phosphatidyl-1D-myo-inositol (1-18:0, 2-18:1) transport, ER membrane-cell envelope, no gene assigned.
- 1-phosphatidyl-1D-myo-inositol (1-18:1, 2-18:1) [endoplasmic reticulum membrane] ⇌ 1-phosphatidyl-1D-myo-inositol (1-18:1, 2-18:1) [cell envelope]. 1-phosphatidyl-1D-myo-inositol (1-18:1, 2-18:1) transport, ER membrane-cell envelope, no gene assigned.
- phosphatidylcholine (1-16:0, 2-16:1) [endoplasmic reticulum membrane] ⇌ phosphatidylcholine (1-16:0, 2-16:1) [cell envelope]. phosphatidylcholine (1-16:0, 2-16:1) transport, ER membrane-cell envelope, no gene assigned.
- phosphatidylcholine (1-16:1, 2-16:1) [endoplasmic reticulum membrane] ⇌ phosphatidylcholine (1-16:1, 2-16:1) [cell envelope]. phosphatidylcholine (1-16:1, 2-16:1) transport, ER membrane-cell envelope, no gene assigned.
- phosphatidylcholine (1-18:0, 2-16:1) [endoplasmic reticulum membrane] ⇌ phosphatidylcholine (1-18:0, 2-16:1) [cell envelope]. phosphatidylcholine (1-18:0, 2-16:1) transport, ER membrane-cell envelope, no gene assigned.
- phosphatidylcholine (1-18:1, 2-16:1) [endoplasmic reticulum membrane] ⇌ phosphatidylcholine (1-18:1, 2-16:1) [cell envelope]. phosphatidylcholine (1-18:1, 2-16:1) transport, ER membrane-cell envelope, no gene assigned.
- phosphatidylcholine (1-16:0, 2-18:1) [endoplasmic reticulum membrane] ⇌ phosphatidylcholine (1-16:0, 2-18:1) [cell envelope]. phosphatidylcholine (1-16:0, 2-18:1) transport, ER membrane-cell envelope, no gene assigned.
- phosphatidylcholine (1-16:1, 2-18:1) [endoplasmic reticulum membrane] ⇌ phosphatidylcholine (1-16:1, 2-18:1) [cell envelope]. phosphatidylcholine (1-16:1, 2-18:1) transport, ER membrane-cell envelope, no gene assigned.
- phosphatidylcholine (1-18:0, 2-18:1) [endoplasmic reticulum membrane] ⇌ phosphatidylcholine (1-18:0, 2-18:1) [cell envelope]. phosphatidylcholine (1-18:0, 2-18:1) transport, ER membrane-cell envelope, no gene assigned.
- phosphatidylcholine (1-18:1, 2-18:1) [endoplasmic reticulum membrane] ⇌ phosphatidylcholine (1-18:1, 2-18:1) [cell envelope]. phosphatidylcholine (1-18:1, 2-18:1) transport, ER membrane-cell envelope, no gene assigned.
- lignoceric acid [cell envelope] ⇌ lignoceric acid [endoplasmic reticulum membrane]. lignoceric acid transport, cell envelope-ER membrane, no gene assigned.
- cerotic acid [cell envelope] ⇌ cerotic acid [endoplasmic reticulum membrane]. cerotic acid transport, cell envelope-ER membrane, no gene assigned.
- phosphatidate (1-16:0, 2-16:1) [cell envelope] ⇌ phosphatidate (1-16:0, 2-16:1) [endoplasmic reticulum membrane]. phosphatidate (1-16:0, 2-16:1) transport, cell envelope-ER membrane, no gene assigned.
- phosphatidate (1-16:1, 2-16:1) [cell envelope] ⇌ phosphatidate (1-16:1, 2-16:1) [endoplasmic reticulum membrane]. phosphatidate (1-16:1, 2-16:1) transport, cell envelope-ER membrane, no gene assigned.
- phosphatidate (1-18:0, 2-16:1) [cell envelope] ⇌ phosphatidate (1-18:0, 2-16:1) [endoplasmic reticulum membrane]. phosphatidate (1-18:0, 2-16:1) transport, cell envelope-ER membrane, no gene assigned.
- phosphatidate (1-18:1, 2-16:1) [cell envelope] ⇌ phosphatidate (1-18:1, 2-16:1) [endoplasmic reticulum membrane]. phosphatidate (1-18:1, 2-16:1) transport, cell envelope-ER membrane, no gene assigned.
- phosphatidate (1-16:0, 2-18:1) [cell envelope] ⇌ phosphatidate (1-16:0, 2-18:1) [endoplasmic reticulum membrane]. phosphatidate (1-16:0, 2-18:1) transport, cell envelope-ER membrane, no gene assigned.
- phosphatidate (1-16:1, 2-18:1) [cell envelope] ⇌ phosphatidate (1-16:1, 2-18:1) [endoplasmic reticulum membrane]. phosphatidate (1-16:1, 2-18:1) transport, cell envelope-ER membrane, no gene assigned.
- phosphatidate (1-18:0, 2-18:1) [cell envelope] ⇌ phosphatidate (1-18:0, 2-18:1) [endoplasmic reticulum membrane]. phosphatidate (1-18:0, 2-18:1) transport, cell envelope-ER membrane, no gene assigned.
- phosphatidate (1-18:1, 2-18:1) [cell envelope] ⇌ phosphatidate (1-18:1, 2-18:1) [endoplasmic reticulum membrane]. phosphatidate (1-18:1, 2-18:1) transport, cell envelope-ER membrane, no gene assigned.
- 1-phosphatidyl-1D-myo-inositol 4-phosphate (1-16:0, 2-16:1) [cell envelope] ⇌ 1-phosphatidyl-1D-myo-inositol 4-phosphate (1-16:0, 2-16:1) [endoplasmic reticulum membrane]. 1-phosphatidyl-1D-myo-inositol 4-phosphate (1-16:0, 2-16:1) transport, cell envelope-ER membrane, no gene assigned.
- 1-phosphatidyl-1D-myo-inositol 4-phosphate (1-16:1, 2-16:1) [cell envelope] ⇌ 1-phosphatidyl-1D-myo-inositol 4-phosphate (1-16:1, 2-16:1) [endoplasmic reticulum membrane]. 1-phosphatidyl-1D-myo-inositol 4-phosphate (1-16:1, 2-16:1) transport, cell envelope-ER membrane, no gene assigned.
- 1-phosphatidyl-1D-myo-inositol 4-phosphate (1-18:0, 2-16:1) [cell envelope] ⇌ 1-phosphatidyl-1D-myo-inositol 4-phosphate (1-18:0, 2-16:1) [endoplasmic reticulum membrane]. 1-phosphatidyl-1D-myo-inositol 4-phosphate (1-18:0, 2-16:1) transport, cell envelope-ER membrane, no gene assigned.
- 1-phosphatidyl-1D-myo-inositol 4-phosphate (1-18:1, 2-16:1) [cell envelope] ⇌ 1-phosphatidyl-1D-myo-inositol 4-phosphate (1-18:1, 2-16:1) [endoplasmic reticulum membrane]. 1-phosphatidyl-1D-myo-inositol 4-phosphate (1-18:1, 2-16:1) transport, cell envelope-ER membrane, no gene assigned.
- 1-phosphatidyl-1D-myo-inositol 4-phosphate (1-16:0, 2-18:1) [cell envelope] ⇌ 1-phosphatidyl-1D-myo-inositol 4-phosphate (1-16:0, 2-18:1) [endoplasmic reticulum membrane]. 1-phosphatidyl-1D-myo-inositol 4-phosphate (1-16:0, 2-18:1) transport, cell envelope-ER membrane, no gene assigned.
- 1-phosphatidyl-1D-myo-inositol 4-phosphate (1-16:1, 2-18:1) [cell envelope] ⇌ 1-phosphatidyl-1D-myo-inositol 4-phosphate (1-16:1, 2-18:1) [endoplasmic reticulum membrane]. 1-phosphatidyl-1D-myo-inositol 4-phosphate (1-16:1, 2-18:1) transport, cell envelope-ER membrane, no gene assigned.
- 1-phosphatidyl-1D-myo-inositol 4-phosphate (1-18:0, 2-18:1) [cell envelope] ⇌ 1-phosphatidyl-1D-myo-inositol 4-phosphate (1-18:0, 2-18:1) [endoplasmic reticulum membrane]. 1-phosphatidyl-1D-myo-inositol 4-phosphate (1-18:0, 2-18:1) transport, cell envelope-ER membrane, no gene assigned.
- 1-phosphatidyl-1D-myo-inositol 4-phosphate (1-18:1, 2-18:1) [cell envelope] ⇌ 1-phosphatidyl-1D-myo-inositol 4-phosphate (1-18:1, 2-18:1) [endoplasmic reticulum membrane]. 1-phosphatidyl-1D-myo-inositol 4-phosphate (1-18:1, 2-18:1) transport, cell envelope-ER membrane, no gene assigned.
- 1-phosphatidyl-1D-myo-inositol 4,5-bisphosphate (1-16:0, 2-16:1) [cell envelope] ⇌ 1-phosphatidyl-1D-myo-inositol 4,5-bisphosphate (1-16:0, 2-16:1) [endoplasmic reticulum membrane]. 1-phosphatidyl-1D-myo-inositol 4,5-bisphosphate (1-16:0, 2-16:1) transport, cell envelope-ER membrane, no gene assigned.
- 1-phosphatidyl-1D-myo-inositol 4,5-bisphosphate (1-16:1, 2-16:1) [cell envelope] ⇌ 1-phosphatidyl-1D-myo-inositol 4,5-bisphosphate (1-16:1, 2-16:1) [endoplasmic reticulum membrane]. 1-phosphatidyl-1D-myo-inositol 4,5-bisphosphate (1-16:1, 2-16:1) transport, cell envelope-ER membrane, no gene assigned.
- 1-phosphatidyl-1D-myo-inositol 4,5-bisphosphate (1-18:0, 2-16:1) [cell envelope] ⇌ 1-phosphatidyl-1D-myo-inositol 4,5-bisphosphate (1-18:0, 2-16:1) [endoplasmic reticulum membrane]. 1-phosphatidyl-1D-myo-inositol 4,5-bisphosphate (1-18:0, 2-16:1) transport, cell envelope-ER membrane, no gene assigned.
- 1-phosphatidyl-1D-myo-inositol 4,5-bisphosphate (1-18:1, 2-16:1) [cell envelope] ⇌ 1-phosphatidyl-1D-myo-inositol 4,5-bisphosphate (1-18:1, 2-16:1) [endoplasmic reticulum membrane]. 1-phosphatidyl-1D-myo-inositol 4,5-bisphosphate (1-18:1, 2-16:1) transport, cell envelope-ER membrane, no gene assigned.
- 1-phosphatidyl-1D-myo-inositol 4,5-bisphosphate (1-16:0, 2-18:1) [cell envelope] ⇌ 1-phosphatidyl-1D-myo-inositol 4,5-bisphosphate (1-16:0, 2-18:1) [endoplasmic reticulum membrane]. 1-phosphatidyl-1D-myo-inositol 4,5-bisphosphate (1-16:0, 2-18:1) transport, cell envelope-ER membrane, no gene assigned.
- 1-phosphatidyl-1D-myo-inositol 4,5-bisphosphate (1-16:1, 2-18:1) [cell envelope] ⇌ 1-phosphatidyl-1D-myo-inositol 4,5-bisphosphate (1-16:1, 2-18:1) [endoplasmic reticulum membrane]. 1-phosphatidyl-1D-myo-inositol 4,5-bisphosphate (1-16:1, 2-18:1) transport, cell envelope-ER membrane, no gene assigned.
- 1-phosphatidyl-1D-myo-inositol 4,5-bisphosphate (1-18:0, 2-18:1) [cell envelope] ⇌ 1-phosphatidyl-1D-myo-inositol 4,5-bisphosphate (1-18:0, 2-18:1) [endoplasmic reticulum membrane]. 1-phosphatidyl-1D-myo-inositol 4,5-bisphosphate (1-18:0, 2-18:1) transport, cell envelope-ER membrane, no gene assigned.
- 1-phosphatidyl-1D-myo-inositol 4,5-bisphosphate (1-18:1, 2-18:1) [cell envelope] ⇌ 1-phosphatidyl-1D-myo-inositol 4,5-bisphosphate (1-18:1, 2-18:1) [endoplasmic reticulum membrane]. 1-phosphatidyl-1D-myo-inositol 4,5-bisphosphate (1-18:1, 2-18:1) transport, cell envelope-ER membrane, no gene assigned.
- zymosteryl palmitoleate [endoplasmic reticulum membrane] ⇌ zymosteryl palmitoleate [cell envelope]. zymosteryl palmitoleate transport, ER membrane-cell envelope, no gene assigned.
- zymosteryl oleate [endoplasmic reticulum membrane] ⇌ zymosteryl oleate [cell envelope]. zymosteryl oleate transport, ER membrane-cell envelope, no gene assigned.

Subsystem: Transport [ce, erm]